Fructose and mannose metabolism - Chlamydia pneumoniae CWL029
KEGG pathway cpn00051
Organism: Chlamydia pneumoniae CWL029 (Prokaryotes > Bacteria > Chlamydiota > Chlamydia)
Projected from a reference pathway through KEGG orthologs, so not all of it need apply to this organism.
Class: Metabolism > Carbohydrate metabolism

Reactions
* D-Mannose 6-phosphate <=> D-Mannose 1-phosphate (R01818, EC 5.4.2.8). Catalysed by phosphomannomutase: mrsA (CPn_0056).
* D-Fructose 6-phosphate => D-Fructose 1,6-bisphosphate. ATP + D-Fructose 6-phosphate <=> ADP + D-Fructose 1,6-bisphosphate (R00756, EC 2.7.1.11). Catalysed by 6-phosphofructokinase 1: pfkA_2 (CPn_0208).
* D-Fructose 6-phosphate <=> D-Fructose 1,6-bisphosphate. Diphosphate + D-Fructose 6-phosphate <=> Orthophosphate + D-Fructose 1,6-bisphosphate (R00764, EC 2.7.1.90). Catalysed by diphosphate-dependent phosphofructokinase: pfkA_1 (CPn_0160).
* D-Fructose 1,6-bisphosphate <=> D-Glyceraldehyde 3-phosphate. D-Fructose 1,6-bisphosphate <=> Glycerone phosphate + D-Glyceraldehyde 3-phosphate (R01068, EC 4.1.2.13). Catalysed by fructose-bisphosphate aldolase, class I: dhnA (CPn_0281).
* D-Glyceraldehyde 3-phosphate <=> Glycerone phosphate (R01015, EC 5.3.1.1). Catalysed by triosephosphate isomerase (TIM): tpiS (CPn_1063).
* D-Fructose 1-phosphate <=> Glycerone phosphate + D-Glyceraldehyde (R02568, EC 4.1.2.13). Catalysed by fructose-bisphosphate aldolase, class I: dhnA.
